One subsystem of SRR22360832_bin.28 (ParkinsonLab/Chicken_microbiome), a genome-scale metabolic model of an organism or community that the file does not name: 5 reactions and 1 gene.

reaction | equation | compartment | EC | gene rule | PMID
GTP 7,8-8,9-dihydrolase | H2O + GTP -> 2 H+ + Formate + 7,8-Dihydroneopterin 3'-triphosphate | cytosol | 3.5.4.16 | k141_153302_4038_4583 | -
formamidopyrimidine nucleoside triphosphate amidohydrolase | H2O + Formamidopyrimidine nucleoside triphosphate <-> H+ + Formate + 2,5-Diaminopyrimidine nucleoside triphosphate | cytosol | 3.5.4.16 | k141_153302_4038_4583 | -
2,5-Diaminopyrimidine nucleoside triphosphate mutase | 2,5-Diaminopyrimidine nucleoside triphosphate <-> 2,5-Diamino-6-(5'-triphosphoryl-3',4'-trihydroxy-2'-oxopentyl)- amino-4-oxopyrimidine | cytosol | 3.5.4.16 | k141_153302_4038_4583 | -
2-Amino-4-hydroxy-6-(erythro-1,2,3-trihydroxypropyl) dihydropteridine triphosphate hydrolase | 2,5-Diamino-6-(5'-triphosphoryl-3',4'-trihydroxy-2'-oxopentyl)- amino-4-oxopyrimidine -> H2O + 7,8-Dihydroneopterin 3'-triphosphate | cytosol | 3.5.4.16 | k141_153302_4038_4583 | -
GTP 8,9-hydrolase | H2O + GTP -> H+ + Formamidopyrimidine nucleoside triphosphate | cytosol | 3.5.4.16 | k141_153302_4038_4583 | -

Subsystem: 6-hydroxymethyl-dihydropterin diphosphate biosynthesis IV (Plasmodium)